Folate Metabolism in Bacillus subtilis subsp. subtilis str. 168
Subsystem of Xxh2_transposed_filled_constrained (YahyaFarooqi/AntiGEM), a genome-scale metabolic model of Bacillus subtilis subsp. subtilis str. 168. It holds 8 reactions and 10 genes.
The model file names no subsystems; reactions are grouped by the subsystem or pathway that their identifiers have in BiGG, VMH, KEGG or MetaCyc, so a group may be only a fragment of its pathway.

- 2-Amino-4-hydroxy-6-(erythro-1,2,3-trihydroxypropyl)dihydropteridine triphosphate + 3 H2O → Dihydroneopterin + 2 H+ + 3 Phosphate in the cytosol. Alkaline phosphatase  Dihydroneopterin (EC 3.1.3.1), encoded by phoA or phoB.
- Glycolaldehyde + H2O + NAD+ → Glycolate + 2 H+ + NADH in the cytosol. Glycolaldehyde dehydrogenase (EC 1.2.1.21), encoded by aldY or aldX or dhaS.
- 2 Amino 4 hydroxy 6 hydroxymethyl 7 8 dihydropteridine + ATP → 2 Amino 4 hydroxy 6 hydroxymethyl 7 8 dihydropteridine diphosphate + AMP + H+ in the cytosol. 2-amino-4-hydroxy-6-hydroxymethyldihydropteridine diphosphokinase, encoded by folK.
- 2 Amino 4 hydroxy 6 hydroxymethyl 7 8 dihydropteridine diphosphate + 4-Aminobenzoate → Dihydropteroate + Diphosphate in the cytosol. Dihydropteroate synthase (EC 2.5.1.15), encoded by folP.
- 5,10-Methylenetetrahydrofolate + NADP+ → 5,10-Methenyltetrahydrofolate + NADPH in the cytosol. Methylenetetrahydrofolate dehydrogenase (NADP) (EC 1.5.1.5), encoded by folD.
- H2O + 5,10-Methenyltetrahydrofolate → 10-Formyltetrahydrofolate + H+ in the cytosol. Methenyltetrahydrofolate cyclohydrolase (EC 3.5.4.9, 1.5.1.15), encoded by folD.
- 10-Formyltetrahydrofolate + H2O → Formate + H+ + 5,6,7,8-Tetrahydrofolate in the cytosol. Formyltetrahydrofolate deformylase (EC 3.5.1.10), encoded by purU.
- 2 H+ + 5,10-Methylenetetrahydrofolate + NADPH → 5-Methyltetrahydrofolate + NADP+ in the cytosol. 5 10 methylenetetrahydrofolatereductase  NADPH (EC 1.5.1.20), encoded by samT.